Histidine metabolism in Enterococcus gilvus CR1
Subsystem of AGORA2 Enterococcus gilvus CR1, a genome-scale metabolic model of Enterococcus gilvus CR1, version 2.01. It holds 11 reactions and 10 genes.

1. ATP phosphoribosyltransferase, EC 2.4.2.17
   ATP + 5-Phospho-alpha-D-ribose 1-diphosphate => Diphosphate + 1-(5-Phosphoribosyl)-ATP  (cytosol)
   Genes: hisG [EGCR1_RS01965] or (hisG [EGCR1_RS01965] and unknown gene)

2. phosphoribosyl-ATP pyrophosphatase, EC 3.6.1.31
   H2O + 1-(5-Phosphoribosyl)-ATP => H+ + Diphosphate + 1-(5-Phosphoribosyl)-AMP  (cytosol)
   Genes: hisIE [EGCR1_RS02000] and hisIE [EGCR1_RS02000]

3. phosphoribosyl-AMP cyclohydrolase, EC 3.5.4.19
   H2O + 1-(5-Phosphoribosyl)-AMP => 1-(5-Phosphoribosyl)-5-[(5-phosphoribosylamino)methylideneamino]imidazole-4-carboxamide  (cytosol)
   Genes: hisIE [EGCR1_RS02000] and hisIE [EGCR1_RS02000]

4. 1-(5-phosphoribosyl)-5-[(5-phosphoribosylamino)methylideneamino)imidazole-4-carboxamide isomerase, EC 5.3.1.16
   1-(5-Phosphoribosyl)-5-[(5-phosphoribosylamino)methylideneamino]imidazole-4-carboxamide <=> 5-[(5-phospho-1-deoxyribulos-1-ylamino)methylideneamino]-1-(5-phosphoribosyl)imidazole-4-carboxamide  (cytosol)
   Genes: hisA [EGCR1_RS01990]

5. Imidazole-glycerol-3-phosphate synthase, EC 2.4.2.-
   L-glutamine + 5-[(5-phospho-1-deoxyribulos-1-ylamino)methylideneamino]-1-(5-phosphoribosyl)imidazole-4-carboxamide => 5-Amino-1-(5-Phospho-D-ribosyl)imidazole-4-carboxamide + D-erythro-1-(Imidazol-4-yl)glycerol 3-phosphate + L-glutamate + H+  (cytosol)
   Genes: hisF [EGCR1_RS01995] and hisH [EGCR1_RS01985]

6. imidazoleglycerol-phosphate dehydratase, EC 4.2.1.19
   D-erythro-1-(Imidazol-4-yl)glycerol 3-phosphate => H2O + 3-(Imidazol-4-yl)-2-oxopropyl phosphate  (cytosol)
   Genes: hisB [EGCR1_RS01980]

7. Histidinol-phosphate aminotransferase (EC 2.6.1.9)
   2-Oxoglutarate + L-Histidinol phosphate <=> L-glutamate + 3-(Imidazol-4-yl)-2-oxopropyl phosphate  (cytosol)
   Genes: hisC [EGCR1_RS01975] and unknown gene

8. histidinol-phosphatase, EC 3.1.3.15
   H2O + L-Histidinol phosphate => L-Histidinol + phosphate  (cytosol)
   Genes: EGCR1_RS02005

9. L-histidinol:NAD+ oxidoreductase
   L-Histidinol + NAD+ <=> H+ + L-Histidinal + NADH  (cytosol)
   Genes: hisD [EGCR1_RS01970]

10. L-histidinal:NAD+ oxidoreductase
   H2O + L-Histidinal + NAD+ => 2 H+ + L-histidine + NADH  (cytosol)
   Genes: hisD [EGCR1_RS01970]

11. Imidazole Acetaldeyde Dehydrogenase, EC 1.2.1.3
   H2O + imidazole-4-acetaldehyde + NAD+ => 2 H+ + imidazol-4-ylacetate + NADH  (cytosol)
   Genes: EGCR1_RS12720

Genes: hisG, hisD, EGCR1_RS02005, hisC, hisF, hisH, hisB, EGCR1_RS12720, hisIE, hisA